Phenylalanine, tyrosine, and tryptophan biosynthesis (aromatic amino acids) in Saccharomyces cerevisiae S288C
Subsystem of iFF708 (Sophlechim/Modelagem-in-silico-de-plataformas-microbianas-em-escala-gen-mica), a genome-scale metabolic model of Saccharomyces cerevisiae S288C. It holds 52 reactions and 28 genes.

- acetyl-CoA_C23H38N7O17P3S + spermidine_C7H19N3 -> coenzyme A_C21H36N7O16P3S + N1-acetylspermidine_C9H21N3O in the cytosol. Diamine transaminase (EC 2.6.1.29), no gene assigned.
- oxygen + N1-acetylspermidine_C9H21N3O -> hydrogen peroxide_H2O2 + N-acetylputrescine_C6H14N2O + 3-aminopropanal_C3H7NO in the cytosol. Polyamine oxidase (EC 1.5.3.11), no gene assigned.
- 2 hydrogen peroxide_H2O2 -> oxygen in the cytosol. Peroxisomal catalase A (EC 1.11.1.6), encoded by CTA1 [YDR256C].
- 2 hydrogen peroxide_H2O2 -> oxygen in the cytosol. Catalase T (EC 1.11.1.6), encoded by CTT1 [YGR088W].
- N-acetylputrescine_C6H14N2O + oxygen -> hydrogen peroxide_H2O2 + 3-aminopropanal_C3H7NO + 4-aminobutanal_C4H9NO in the cytosol. Polyamine oxidase (EC 1.5.3.11), no gene assigned.
- acetaldehyde_C2H4O + NADP(+)_C21H28N7O17P3 -> acetate_C2H4O2 + NADPH_C21H30N7O17P3 in the mitochondrion. Aldehyde dehydrogenase 5, mitochondrial (EC 1.2.1.3), encoded by ALD5 [YER073W].
- acetyl-CoA_C23H38N7O17P3S + spermine_C10H26N4 -> N1-acetylspermine_C12H28N4O + coenzyme A_C21H36N7O16P3S in the cytosol. Diamine transaminase (EC 2.6.1.29), no gene assigned.
- N1-acetylspermine_C12H28N4O + oxygen -> hydrogen peroxide_H2O2 + N1-acetylspermidine_C9H21N3O + 3-aminopropanal_C3H7NO in the cytosol. Polyamine oxidase (EC 1.5.3.11), no gene assigned.
- D-erythrose 4-phosphate_C4H9O7P + phosphoenolpyruvate_C3H5O6P -> phosphate_H3O4P + 2-dehydro-3-deoxy-D-arabino-heptonate 7-phosphate_C7H13O10P in the cytosol. Phospho-2-keto-3-deoxyheptonate aldolase (EC 2.5.1.54), encoded by ARO3 [YDR035W].
- 2-dehydro-3-deoxy-D-arabino-heptonate 7-phosphate_C7H13O10P -> phosphate_H3O4P + 3-dehydroquinate_C7H10O6 in the cytosol. 3-dehydroquinate synthase (EC 4.2.3.4), encoded by ARO1 [YDR127W].
- 3-dehydroquinate_C7H10O6 -> 3-dehydroshikimate_C7H8O5 in the cytosol. 3-dehydroquinate dehydratase (EC 4.2.1.10), encoded by ARO1 [YDR127W].
- NADPH_C21H30N7O17P3 + 3-dehydroshikimate_C7H8O5 -> NADP(+)_C21H28N7O17P3 + shikimate_C7H10O5 in the cytosol. Shikimate dehydrogenase (EC 1.1.1.25), encoded by ARO1 [YDR127W].
- NADP(+)_C21H28N7O17P3 + prephenate_C10H10O6 -> NADPH_C21H30N7O17P3 + 3-(4-hydroxyphenyl)pyruvate_C9H8O4 + CO2_CO2 in the cytosol. Prephenate dehydrogenase [NADP+] (EC 1.3.1.13), encoded by TYR1 [YBR166C].
- NADPH_C21H30N7O17P3 + L-kynurenine_C10H12N2O3 + oxygen -> NADP(+)_C21H28N7O17P3 + 3-hydroxykynurenine_C10H12N2O4 in the cytosol. Kynurenine 3-monooxygenase (EC 1.14.13.9), encoded by BNA4 [YBL098W].
- 3-hydroxykynurenine_C10H12N2O4 -> 3-hydroxyanthranilate_C7H7NO3 + L-alanine_C3H7NO2 in the cytosol. Kynureninase (EC 3.7.1.3), encoded by BNA5 [YLR231C].
- 3-hydroxyanthranilate_C7H7NO3 + oxygen -> 2-amino-3-carboxymuconate semialdehyde_C7H7NO5 in the cytosol. 3-hydroxyanthranilate 3,4-dioxygenase (EC 1.13.11.6), encoded by BNA1 [YJR025C].
- 2-amino-3-carboxymuconate semialdehyde_C7H7NO5 -> 2-aminomuconic 6-semialdehyde_C6H7NO3 + CO2_CO2 in the cytosol. Picolinic acid decarboxylase (EC 4.1.1.45), no gene assigned.
- NAD(+)_C21H27N7O14P2 + 2-aminomuconic 6-semialdehyde_C6H7NO3 -> 2-aminomuconate_C6H7NO4 + NADH_C21H29N7O14P2 in the cytosol. Hypothetical enzyme (EC 1.2.1.32), no gene assigned.
- NADPH_C21H30N7O17P3 + 2-aminomuconate_C6H7NO4 -> NADP(+)_C21H28N7O17P3 + 2-oxoadipate_C6H8O5 + NH3_H3N in the cytosol. Hypothetical enzyme (EC 1.5.1.-), no gene assigned.
- acetaldehyde_C2H4O + NADP(+)_C21H28N7O17P3 -> NADPH_C21H30N7O17P3 + acetate_C2H4O2 in the cytosol. Magnesium-activated aldehyde dehydrogenase, cytosolic (EC 1.2.1.3), encoded by ALD6 [YPL061W].
- L-glutamate_C5H9NO4 + 3-(4-hydroxyphenyl)pyruvate_C9H8O4 <-> L-tyrosine_C9H11NO3 + 2-oxoglutarate_C5H6O5 in the cytosol. Aspartate aminotransferase, cytoplasmic (EC 2.6.1.1), encoded by AAT2 [YLR027C].
- L-glutamate_C5H9NO4 + 3-(4-hydroxyphenyl)pyruvate_C9H8O4 <-> L-tyrosine_C9H11NO3 + 2-oxoglutarate_C5H6O5 in the cytosol. Aspartate aminotransferase, mitochondrial (EC 2.6.1.1), encoded by AAT1 [YKL106W].
- L-glutamate_C5H9NO4 + phenylpyruvate_C9H8O3 <-> L-phenylalanine_C9H11NO2 + 2-oxoglutarate_C5H6O5 in the cytosol. Aromatic amino acid aminotransferase 2 (EC 2.6.1.-), encoded by ARO9 [YHR137W].
- L-glutamate_C5H9NO4 + 3-(4-hydroxyphenyl)pyruvate_C9H8O4 -> L-tyrosine_C9H11NO3 + 2-oxoglutarate_C5H6O5 in the cytosol. Aromatic amino acid aminotransferase 2 (EC 2.6.1.-), encoded by ARO9 [YHR137W].
- oxygen + 3-(4-hydroxyphenyl)pyruvate_C9H8O4 -> homogentisate_C8H8O4 + CO2_CO2 in the cytosol. 4-hydroxyphenylpyruvate dioxygenase (EC 1.3.11.27), no gene assigned.
- homogentisate_C8H8O4 + oxygen -> 4-maleylacetoacetate_C8H8O6 in the cytosol. Homogentisate 1,2-dioxygenase (EC 1.13.11.5), no gene assigned.
- 4-maleylacetoacetate_C8H8O6 -> 4-fumarylacetoacetate_C8H8O6 in the cytosol. Maleyl-acetoacetate isomerase (EC 5.2.1.2), no gene assigned.
- 4-fumarylacetoacetate_C8H8O6 -> fumarate_C4H4O4 + acetoacetate_C4H6O3 in the cytosol. Fumarylacetoacetase (EC 3.7.1.2), no gene assigned.
- L-glutamate_C5H9NO4 + 3-(4-hydroxyphenyl)pyruvate_C9H8O4 -> L-tyrosine_C9H11NO3 + 2-oxoglutarate_C5H6O5 in the cytosol. Aromatic amino acid aminotransferase 1 (EC 2.6.1.-), encoded by ARO8 [YGL202W].
- ATP_C10H16N5O13P3 + shikimate_C7H10O5 -> ADP_C10H15N5O10P2 + shikimate 3-phosphate_C7H11O8P in the cytosol. Shikimate kinase (EC 2.7.1.71), encoded by ARO1 [YDR127W].
- phosphoenolpyruvate_C3H5O6P + shikimate 3-phosphate_C7H11O8P -> 5-O-(1-carboxyvinyl)-3-phosphoshikimate_C10H13O10P + phosphate_H3O4P in the cytosol. 3-phosphoshikimate 1-carboxyvinyltransferase (EC 2.5.1.19), encoded by ARO1 [YDR127W].
- 5-O-(1-carboxyvinyl)-3-phosphoshikimate_C10H13O10P -> phosphate_H3O4P + chorismate_C10H10O6 in the cytosol. Chorismate synthase (EC 4.2.3.5), encoded by ARO2 [YGL148W].
- chorismate_C10H10O6 + L-glutamine_C5H10N2O3 -> L-glutamate_C5H9NO4 + pyruvate_C3H4O3 + anthranilate_C7H7NO2 in the cytosol. Glutamine amidotransferase (EC 4.1.3.27), encoded by TRP3 [YKL211C].
- 5-phospho-alpha-D-ribose 1-diphosphate_C5H13O14P3 + anthranilate_C7H7NO2 -> N-(5-phospho-D-ribosyl)anthranilate_C12H16NO9P + diphosphate_H4O7P2 in the cytosol. Anthranilate phosphoribosyltransferase (EC 2.4.2.18), encoded by TRP4 [YDR354W].
- N-(5-phospho-D-ribosyl)anthranilate_C12H16NO9P -> 1-(2-carboxyphenylamino)-1-deoxy-D-ribulose 5-phosphate_C12H16NO9P in the cytosol. N-(5'-phosphoribosyl)anthranilate isomerase (EC 5.3.1.24), encoded by TRP1 [YDR007W].
- 1-(2-carboxyphenylamino)-1-deoxy-D-ribulose 5-phosphate_C12H16NO9P -> 1-(indol-3-yl)glycerol 3-phosphate_C11H14NO6P + CO2_CO2 in the cytosol. Indole-3-glycerol phosphate synthase (EC 4.1.1.48), encoded by TRP3 [YKL211C].
- L-serine_C3H7NO3 + 1-(indol-3-yl)glycerol 3-phosphate_C11H14NO6P -> D-glyceraldehyde 3-phosphate_C3H7O6P + L-tryptophan_C11H12N2O2 in the cytosol. Tryptophan synthase (EC 4.2.1.20), encoded by TRP5 [YGL026C].
- oxygen + L-tryptophan_C11H12N2O2 -> L-formylkynurenine_C11H12N2O4 in the cytosol. Indoleamine 2,3-dioxygenase family protein (EC 1.13.11.-), encoded by BNA2 [YJR078W].
- L-formylkynurenine_C11H12N2O4 -> formate_CH2O2 + L-kynurenine_C10H12N2O3 in the cytosol. Kynurenine formamidase (EC 3.5.1.9), no gene assigned.
- L-kynurenine_C10H12N2O3 -> L-alanine_C3H7NO2 + anthranilate_C7H7NO2 in the cytosol. Kynureninase (EC 3.7.1.3), encoded by BNA5 [YLR231C].
- chorismate_C10H10O6 -> 4-hydroxybenzoate_C7H6O3 + pyruvate_C3H4O3 in the cytosol. Anthranilate synthase component 2, encoded by TRP3 [YKL211C].
- chorismate_C10H10O6 -> prephenate_C10H10O6 in the cytosol. Chorismate mutase (EC 5.4.99.5), encoded by ARO7 [YPR060C].
- prephenate_C10H10O6 + NAD(+)_C21H27N7O14P2 -> NADH_C21H29N7O14P2 + 3-(4-hydroxyphenyl)pyruvate_C9H8O4 + CO2_CO2 in the cytosol. Prephanate dehydrogenase (EC 1.3.1.12), no gene assigned.
- prephenate_C10H10O6 -> phenylpyruvate_C9H8O3 + CO2_CO2 in the cytosol. Prephenate dehydratase (EC 4.2.1.51), encoded by PHA2 [YNL316C].
- chorismate_C10H10O6 + L-glutamine_C5H10N2O3 -> L-glutamate_C5H9NO4 + pyruvate_C3H4O3 + anthranilate_C7H7NO2 in the cytosol. Anthranilate synthase component 1 (EC 4.1.3.27), encoded by TRP2 [YER090W].
- D-erythrose 4-phosphate_C4H9O7P + phosphoenolpyruvate_C3H5O6P -> phosphate_H3O4P + 2-dehydro-3-deoxy-D-arabino-heptonate 7-phosphate_C7H13O10P in the cytosol. Phospho-2-keto-3-deoxyheptonate aldolase (EC 2.5.1.54), encoded by ARO4 [YBR249C].
- acetaldehyde_C2H4O + NAD(+)_C21H27N7O14P2 -> NADH_C21H29N7O14P2 + acetate_C2H4O2 in the cytosol. Aldehyde dehydrogenase [NAD(P)+] 1 (EC 1.2.1.5), encoded by ALD2 [YMR170C].
- acetaldehyde_C2H4O + NAD(+)_C21H27N7O14P2 -> NADH_C21H29N7O14P2 + acetate_C2H4O2 in the cytosol. Aldehyde dehydrogenase [NAD(P)+] 2 (EC 1.2.1.5), encoded by ALD3 [YMR169C].
- 2-phenylacetamide_C8H9NO -> NH3_H3N + phenylacetic acid_C8H8O2 in the cytosol. Probable amidase (EC 3.5.1.4), encoded by AMD2 [YDR242W].
- indole-3-acetamide_C10H10N2O -> indole-3-acetate_C10H9NO2 + NH3_H3N in the cytosol. Probable amidase (EC 3.5.1.4), encoded by AMD2 [YDR242W].
- acetaldehyde_C2H4O + NAD(+)_C21H27N7O14P2 -> acetate_C2H4O2 + NADH_C21H29N7O14P2 in the mitochondrion. Potassium-activated aldehyde dehydrogenase, mitochondrial (EC 1.2.1.3), encoded by ALD4 [YOR374W].
- acetaldehyde_C2H4O + NADP(+)_C21H28N7O17P3 -> acetate_C2H4O2 + NADPH_C21H30N7O17P3 in the mitochondrion. Potassium-activated aldehyde dehydrogenase, mitochondrial (EC 1.2.1.3), encoded by ALD4 [YOR374W].

Genes: BNA4, BNA2, BNA1, BNA5, AAT2, ALD5, TRP4, TRP1, TRP5, ARO1, TYR1, TRP3, ARO9, ARO7, ARO8, ARO3, ARO4, ARO2, ALD2, ALD3, ALD6, CTA1, AAT1, AMD2, ALD4, TRP2, PHA2, CTT1